Pathway: Propanoate metabolism - Erythrobacter sp. KY5
KEGG pathway erk00640
Organism: Erythrobacter sp. KY5 (Prokaryotes > Bacteria > Alphaproteobacteria > Erythrobacter)
Projected from a reference pathway through KEGG orthologs, so not all of it need apply to this organism.
Only part of this genome's gene assignments is listed here.
Class: Metabolism > Carbohydrate metabolism

## Propanoyl-CoA metabolism, propanoyl-CoA => succinyl-CoA (module M00741, complete in this genome)
1. Propanoyl-CoA => (S)-Methylmalonyl-CoA. ATP + Propanoyl-CoA + HCO3- <=> ADP + Orthophosphate + (S)-Methylmalonyl-CoA (R01859, EC 6.4.1.3). Catalysed by propionyl-CoA carboxylase alpha subunit: CD351_08780; propionyl-CoA carboxylase beta subunit: CD351_08740.
2. (S)-Methylmalonyl-CoA <=> (R)-Methylmalonyl-CoA. (R)-Methylmalonyl-CoA <=> (S)-Methylmalonyl-CoA (R02765, EC 5.1.99.1). Catalysed by methylmalonyl-CoA/ethylmalonyl-CoA epimerase: mce (CD351_08750).
3. (R)-Methylmalonyl-CoA <=> Succinyl-CoA (R00833, EC 5.4.99.2). Catalysed by methylmalonyl-CoA mutase: CD351_08760.

## Further reactions
  Propenoyl-CoA <=> 3-Hydroxypropionyl-CoA. 3-Hydroxypropionyl-CoA <=> Propenoyl-CoA + H2O (R03045, EC 4.2.1.17). Catalysed by enoyl-CoA hydratase: CD351_15020.
  3-Oxopropanoate => Acetyl-CoA. 3-Oxopropanoate + CoA + NAD+ <=> Acetyl-CoA + CO2 + NADH + H+ (R00705, EC 1.2.1.18, 1.2.1.27). Catalysed by malonate-semialdehyde dehydrogenase (acetylating) / methylmalonate-semialdehyde dehydrogenase: mmsA (CD351_14980).
  3-Oxopropanoate => Acetyl-CoA. 3-Oxopropanoate + CoA + NADP+ <=> Acetyl-CoA + CO2 + NADPH + H+ (R00706, EC 1.2.1.18). Catalysed by malonate-semialdehyde dehydrogenase (acetylating) / methylmalonate-semialdehyde dehydrogenase: mmsA.
  (Z)-But-2-ene-1,2,3-tricarboxylate <=> (2S,3R)-3-Hydroxybutane-1,2,3-tricarboxylate. (2S,3R)-3-Hydroxybutane-1,2,3-tricarboxylate <=> (Z)-But-2-ene-1,2,3-tricarboxylate + H2O (R04425, EC 4.2.1.99). Catalysed by aconitate hydratase A / 2-methylisocitrate dehydratase: acnA (CD351_15480).
  (2S,3R)-3-Hydroxybutane-1,2,3-tricarboxylate <=> Succinate. (2S,3R)-3-Hydroxybutane-1,2,3-tricarboxylate <=> Pyruvate + Succinate (R00409, EC 4.1.3.30). Catalysed by isocitrate/methylisocitrate lyase: CD351_09210.
  Propanoyl-CoA <=> Propionyladenylate. Propionyladenylate + CoA <=> AMP + Propanoyl-CoA (R00926, EC 6.2.1.1). Catalysed by acetyl-CoA synthetase: acs (CD351_04935), acs (CD351_14060).
  Propionyladenylate <=> Propanoate. ATP + Propanoate <=> Diphosphate + Propionyladenylate (R01354, EC 6.2.1.1). Catalysed by acetyl-CoA synthetase: acs.
  Thiamin diphosphate + 2-Oxobutanoate => 2-(alpha-Hydroxypropyl)thiamine diphosphate. 2-Oxobutanoate + Thiamin diphosphate <=> 2-(alpha-Hydroxypropyl)thiamine diphosphate + CO2 (R10996, EC 1.2.4.4). Catalysed by 2-oxoisovalerate dehydrogenase E1 component subunit alpha: CD351_09075; 2-oxoisovalerate dehydrogenase E1 component subunit beta: CD351_09080.
  2-(alpha-Hydroxypropyl)thiamine diphosphate + Enzyme N6-(lipoyl)lysine <=> Enzyme N6-(S-propyldihydrolipoyl)lysine + Thiamin diphosphate (R10997, EC 1.2.4.4). Catalysed by 2-oxoisovalerate dehydrogenase E1 component subunit alpha: CD351_09075; 2-oxoisovalerate dehydrogenase E1 component subunit beta: CD351_09080.
  Enzyme N6-(S-propyldihydrolipoyl)lysine => Enzyme N6-(dihydrolipoyl)lysine + Propanoyl-CoA. Propanoyl-CoA + Enzyme N6-(dihydrolipoyl)lysine <=> CoA + Enzyme N6-(S-propyldihydrolipoyl)lysine (R10998, EC 2.3.1.168). Catalysed by 2-oxoisovalerate dehydrogenase E2 component (dihydrolipoyl transacylase): CD351_09085.
  Enzyme N6-(dihydrolipoyl)lysine => Enzyme N6-(lipoyl)lysine. Enzyme N6-(dihydrolipoyl)lysine + NAD+ <=> Enzyme N6-(lipoyl)lysine + NADH + H+ (R07618, EC 1.8.1.4). Catalysed by dihydrolipoyl dehydrogenase: lpdA (CD351_10100), lpdA (CD351_11880).
  Acetyl-CoA => Malonyl-CoA. ATP + Acetyl-CoA + HCO3- <=> ADP + Orthophosphate + Malonyl-CoA (R00742, EC 6.4.1.2). Catalysed by acetyl-CoA carboxylase, biotin carboxylase subunit: accC (CD351_07595); acetyl-CoA carboxylase carboxyl transferase subunit alpha: CD351_08820; acetyl-CoA carboxylase carboxyl transferase subunit beta: CD351_11505; acetyl-CoA carboxylase biotin carboxyl carrier protein: accB (CD351_07600).
  Malonyl-CoA => 3-Oxopropanoate. 3-Oxopropanoate + CoA + NADP+ <=> Malonyl-CoA + NADPH + H+ (R00740, EC 1.2.1.75). Catalysed by malonyl-CoA reductase / 3-hydroxypropionate dehydrogenase (NADP+): CD351_07810.
  (S)-Methylmalonate semialdehyde => Propanoyl-CoA. (S)-Methylmalonate semialdehyde + CoA + NAD+ <=> Propanoyl-CoA + CO2 + NADH + H+ (R00935, EC 1.2.1.27). Catalysed by malonate-semialdehyde dehydrogenase (acetylating) / methylmalonate-semialdehyde dehydrogenase: mmsA.
  Succinate <=> Succinyl-CoA. ATP + Succinate + CoA <=> ADP + Orthophosphate + Succinyl-CoA (R00405, EC 6.2.1.5). Catalysed by succinyl-CoA synthetase alpha subunit: CD351_11855; succinyl-CoA synthetase beta subunit: CD351_01615.

## Modules complete in this genome
  Propanoyl-CoA metabolism, propanoyl-CoA => succinyl-CoA (M00741)
